Arginine and proline metabolism in Rhodococcus erythropolis XP
Subsystem of AGORA2 Rhodococcus erythropolis XP, a genome-scale metabolic model of Rhodococcus erythropolis XP, version 2.01. It holds 24 reactions and 40 genes.

- 5-Deoxyadenosine + Water -> 5-deoxyribose + Adenine in the cytosol. 5-deoxyadenosine nuclosidase, no gene assigned.
- trans-Aconitate + S-Adenosyl-L-methionine -> E-3-carboxy-2-pentenedioate 6-methyl ester + S-Adenosyl-L-homocysteine in the cytosol. Trans-aconitate methyltransferase (EC 2.1.1.144), encoded by KEI_RS0105570.
- N(2)-acetyl-L-ornithine + 2-Oxoglutarate <-> 2-acetamido-5-oxopentanoate + L-glutamate in the cytosol. acetylornithine transaminase (EC 2.6.1.11), encoded by 1078016.3.5199_7.peg.
- ATP + L-glutamate -> ADP + L-Glutamate 5-phosphate in the cytosol. glutamate 5-kinase (EC 2.7.2.11), encoded by 1078016.3.5743.peg.
- L-Glutamate 5-phosphate + proton + Nicotinamide adenine dinucleotide phosphate - reduced <-> L-Glutamate 5-semialdehyde + Nicotinamide adenine dinucleotide phosphate + hydrogenphosphate in the cytosol. Glutamate-5-semialdehyde dehydrogenase, reversible (EC 1.2.1.41), encoded by 1078016.3.5731.peg.
- N(2)-acetyl-L-ornithine + L-glutamate <-> N-acetyl-L-glutamate(2-) + Ornithine in the cytosol. ornithine transacetylase (EC 2.3.1.35), encoded by 1078016.3.1511_17.peg or 1078016.3.2684_17.peg.
- N-acetyl-L-glutamate(2-) + ATP -> N-acetyl-L-gamma-glutamyl phosphate(3-) + ADP in the cytosol. acetylglutamate kinase (EC 2.7.2.8), encoded by 1078016.3.5198_19.peg.
- Allophanate + Water + 3 proton -> 2 Carbon dioxide + 2 Ammonium in the cytosol. allophanate hydrolase (EC 3.5.1.54), encoded by KEI_RS0101485 or ((KEI_RS0107100 or KEI_RS0115150) and (KEI_RS0115145 or KEI_RS0107105)).
- 4-Guanidinobutanamide + Water -> 4-Guanidinobutanoate + Ammonium in the cytosol. amidase (EC 3.5.1.4), encoded by KEI_RS0103175 or KEI_RS0113880.
- Water + 2-Phenylacetamide -> Ammonium + phenylacetate in the cytosol. amidase (EC 3.5.1.4), encoded by KEI_RS0113880 or KEI_RS0103175.
- Acetamide + Water -> Acetate + Ammonium in the cytosol. amidase (EC 3.5.1.4), encoded by KEI_RS0113880 or KEI_RS0103175.
- Acrylamide + Water -> acrylate + Ammonium in the cytosol. amidase (EC 3.5.1.4), encoded by KEI_RS0103175 or KEI_RS0113880.
- L-arginine + Water -> L-citrulline + Ammonium in the cytosol. Arginine deiminase (EC 3.5.3.6), encoded by KEI_RS0102970.
- L-arginine + proton -> agmatinium(2+) + Carbon dioxide in the cytosol. arginine decarboxylase (EC 4.1.1.19), encoded by KEI_RS0131365.
- agmatinium(2+) + Water -> N-Carbamoylputrescine + Ammonium in the cytosol. Agmantine deiminase (EC 3.5.3.12), encoded by KEI_RS0103180.
- 2-Oxoglutarate + erythro-4-hydroxy-L-glutamate(1-) -> 4-hydroxy-2-oxoglutarate(2-) + L-glutamate in the cytosol. L-Erythro-4-Hydroxyglutamate:2-Oxoglutarate Aminotransferase (EC 2.6.1.1), encoded by KEI_RS0116570 or KEI_RS0120240 or KEI_RS0116765 or KEI_RS0116440 or KEI_RS0114110.
- 5-Methylthioadenosine + Water -> 5-Methylthio-D-ribose + Adenine in the cytosol. methylthioadenosine nucleosidase (EC 3.2.2.16), encoded by KEI_RS0121285 and KEI_RS0121285.
- L-arginine + proton + Nicotinamide adenine dinucleotide phosphate - reduced + O2 -> Water + Nicotinamide adenine dinucleotide phosphate + N-(omega)-Hydroxyarginine in the cytosol. Nitric Oxide Synthase (Intermediate Forming) (EC 1.14.13.39), encoded by KEI_RS0130630.
- Nicotinamide adenine dinucleotide phosphate - reduced + 2 N-(omega)-Hydroxyarginine + 2 O2 -> 2 L-citrulline + 2 Water + proton + Nicotinamide adenine dinucleotide phosphate + 2 Nitric oxide in the cytosol. N-(omega)-Hydroxyarginine,NADPH:oxygen oxidoreductase (nitric-oxide-forming) (EC 1.14.13.165), encoded by KEI_RS0130630.
- Nicotinamide adenine dinucleotide phosphate + L-proline <-> 1-Pyrroline-5-carboxylate + 2 proton + Nicotinamide adenine dinucleotide phosphate - reduced in the cytosol. L-ProlineNADP+ 5-oxidoreductase (EC 1.5.1.2), encoded by KEI_RS0101030 or KEI_RS0114595.
- Nicotinamide adenine dinucleotide + L-proline -> 1-Pyrroline-5-carboxylate + 2 proton + Nicotinamide adenine dinucleotide - reduced in the cytosol. L-ProlineNAD+ 5-Oxidoreductase (EC 1.5.1.2, 1.5.99.8), encoded by KEI_RS0114595 or KEI_RS0101030.
- Flavin adenine dinucleotide oxidized + L-proline -> 1-Pyrroline-5-carboxylate + Flavin adenine dinucleotide reduced + proton in the cytosol. Proline Dehydrogenase (EC 1.5.-.-, 1.5.99.8), encoded by KEI_RS0104610 or KEI_RS0111845.
- trans-4-hydroxy-L-proline + Flavin adenine dinucleotide oxidized <-> L-1-Pyrroline-3-hydroxy-5-carboxylate + Flavin adenine dinucleotide reduced + proton in the cytosol. Proline dehydrogenase (trans-4-Hydroxy-L-proline) (EC 1.5.99.8), encoded by KEI_RS0111845 or KEI_RS0104610.
- Water + 2 proton + Urea -> Carbon dioxide + 2 Ammonium in the cytosol. urease (EC 3.5.1.5), encoded by ((KEI_RS0112825 or KEI_RS0105095) and (KEI_RS0112820 or KEI_RS0105100) and (KEI_RS0105105 or KEI_RS0112815)) or ((KEI_RS0105090 or KEI_RS0112835) and KEI_RS0112845 and KEI_RS0112830 and (KEI_RS0112840 or KEI_RS0105085)).